# Streptomycin biosynthesis - Paenibacillus polymyxa Sb3-1
KEGG pathway ppoy00521
Organism: Paenibacillus polymyxa Sb3-1 (Prokaryotes > Bacteria > Bacilli > Paenibacillus)
Genes are placed on KEGG's reference pathway by orthology. The organism may not use every step.
Class: Metabolism > Biosynthesis of other secondary metabolites

[dTDP-L-Rha biosynthesis, Glc-1P => dTDP-L-Rha (module M00793, complete in this genome)]
(1) D-Glucose 1-phosphate => dTDP-glucose. dTTP + D-Glucose 1-phosphate <=> Diphosphate + dTDP-glucose (R02328, EC 2.7.7.24). Catalysed by glucose-1-phosphate thymidylyltransferase: RE92_14565, RE92_17020.
(2) dTDP-glucose => dTDP-4-oxo-6-deoxy-D-glucose. dTDP-glucose <=> dTDP-4-oxo-6-deoxy-D-glucose + H2O (R06513, EC 4.2.1.46). Catalysed by dTDP-glucose 4,6-dehydratase: RE92_14585.
(3) dTDP-4-oxo-6-deoxy-D-glucose <=> dTDP-4-dehydro-beta-L-rhamnose (R06514, EC 5.1.3.13). Catalysed by dTDP-4-dehydrorhamnose 3,5-epimerase: RE92_14580.
(4) dTDP-4-dehydro-beta-L-rhamnose => dTDP-L-rhamnose. dTDP-L-rhamnose + NADP+ <=> dTDP-4-dehydro-beta-L-rhamnose + NADPH + H+ (R02777, EC 1.1.1.133). Catalysed by dTDP-4-dehydrorhamnose reductase: RE92_14590, RE92_17070.

[Further reactions]
  D-Glucose 1-phosphate <=> D-Glucose 6-phosphate (R08639, EC 5.4.2.2). Catalysed by phosphoglucomutase: RE92_14075.
  1D-myo-Inositol 3-phosphate => myo-Inositol. 1D-myo-Inositol 3-phosphate + H2O <=> myo-Inositol + Orthophosphate (R01187, EC 3.1.3.25). Catalysed by myo-inositol-1(or 4)-monophosphatase: RE92_07965.
  D-Glucose => D-Glucose 6-phosphate. ATP + D-Glucose <=> ADP + D-Glucose 6-phosphate (R00299, EC 2.7.1.2). Catalysed by glucokinase: RE92_09995, RE92_10805.

[Modules complete in this genome]
  dTDP-L-Rha biosynthesis, Glc-1P => dTDP-L-Rha (M00793)
